Pathway: Microbial metabolism in diverse environments - Flavisolibacter ginsenosidimutans (part 2 of 2)
KEGG pathway fgg01120
Organism: Flavisolibacter ginsenosidimutans (Prokaryotes > Bacteria > Bacteroidota > Flavisolibacter)
The steps and any description are KEGG's general ones. This genome's genes are matched to them by orthology.

[Further reactions]
* Pyruvate <=> Acetyl-CoA. Pyruvate + CoA + NAD+ <=> Acetyl-CoA + CO2 + NADH + H+ (R00209, EC 1.2.1.104). Catalysed by pyruvate dehydrogenase E1 component subunit alpha: pdhA (FSB75_03230); pyruvate dehydrogenase E1 component subunit beta: FSB75_04155; dihydrolipoyl dehydrogenase: lpdA (FSB75_04645); pyruvate dehydrogenase E2 component (dihydrolipoyllysine-residue acetyltransferase): FSB75_08130.
* Pyruvate + Succinate semialdehyde <=> 2,4-Dihydroxyhept-2-enedioate. Succinate semialdehyde + Pyruvate <=> 2,4-Dihydroxyhept-2-enedioate (R01647, EC 4.1.2.52). Catalysed by 4-hydroxy-2-oxoheptanedioate aldolase: FSB75_00185.
* Succinate semialdehyde <=> Succinate. Succinate semialdehyde + NAD+ + H2O <=> Succinate + NADH + H+ (R00713, EC 1.2.1.16). Catalysed by succinate-semialdehyde dehydrogenase / glutarate-semialdehyde dehydrogenase: FSB75_00285.
* Succinate semialdehyde <=> Succinate. Succinate semialdehyde + NADP+ + H2O <=> Succinate + NADPH + H+ (R00714, EC 1.2.1.16, 1.2.1.79). Catalysed by succinate-semialdehyde dehydrogenase / glutarate-semialdehyde dehydrogenase: FSB75_00285.
* (S)-3-Hydroxybutanoyl-CoA <=> Acetoacetyl-CoA. (S)-3-Hydroxybutanoyl-CoA + NADP+ <=> Acetoacetyl-CoA + NADPH + H+ (R01976, EC 1.1.1.157). Catalysed by 3-hydroxybutyryl-CoA dehydrogenase: FSB75_00305, FSB75_00315, FSB75_16505, FSB75_18600, FSB75_20785.
* L-Glutamate <=> L-Glutamine. 2 L-Glutamate + NADP+ <=> L-Glutamine + 2-Oxoglutarate + NADPH + H+ (R00114, EC 1.4.1.13). Catalysed by glutamate synthase (NADPH) large chain: gltB; glutamate synthase (NADPH) small chain: FSB75_08365.
* L-Glutamate <=> 2-Oxoglutarate. L-Glutamate + NAD+ + H2O <=> 2-Oxoglutarate + Ammonia + NADH + H+ (R00243, EC 1.4.1.3). Catalysed by glutamate dehydrogenase (NAD(P)+): FSB75_06840.
* 2-Oxoglutarate <=> Succinyl-CoA. 2-Oxoglutarate + CoA + NAD+ <=> Succinyl-CoA + CO2 + NADH + H+ (R08549, EC 1.2.1.105). Catalysed by 2-oxoglutarate dehydrogenase E1 component: FSB75_07665; dihydrolipoyl dehydrogenase: lpdA; 2-oxoglutarate dehydrogenase E2 component (dihydrolipoamide succinyltransferase): FSB75_01665, odhB (FSB75_07660).
* L-Glutamate <=> L-Glutamyl-tRNA(Glu). tRNA(Glu) + L-Glutamate + ATP <=> L-Glutamyl-tRNA(Glu) + Diphosphate + AMP (R05578, EC 6.1.1.17). Catalysed by glutamyl-tRNA synthetase: FSB75_13350.
* L-Glutamyl-tRNA(Glu) <=> (S)-4-Amino-5-oxopentanoate. L-Glutamyl-tRNA(Glu) + NADPH + H+ <=> (S)-4-Amino-5-oxopentanoate + tRNA(Glu) + NADP+ (R04109, EC 1.2.1.70). Catalysed by glutamyl-tRNA reductase: hemA (FSB75_18150).
* (S)-4-Amino-5-oxopentanoate <=> 5-Aminolevulinate. 5-Aminolevulinate <=> (S)-4-Amino-5-oxopentanoate (R02272, EC 5.4.3.8). Catalysed by glutamate-1-semialdehyde 2,1-aminomutase: FSB75_00025, FSB75_00310, hemL (FSB75_18180), FSB75_21610.
* 5-Aminolevulinate <=> Porphobilinogen. 2 5-Aminolevulinate <=> Porphobilinogen + 2 H2O (R00036, EC 4.2.1.24). Catalysed by porphobilinogen synthase: hemB (FSB75_18175).
* Porphobilinogen <=> Hydroxymethylbilane. 4 Porphobilinogen + H2O <=> Hydroxymethylbilane + 4 Ammonia (R00084, EC 2.5.1.61). Catalysed by hydroxymethylbilane synthase: hemC (FSB75_18155).
* Hydroxymethylbilane <=> Uroporphyrinogen III. Hydroxymethylbilane <=> Uroporphyrinogen III + H2O (R03165, EC 4.2.1.75). Catalysed by uroporphyrinogen-III synthase: FSB75_18160, FSB75_18205.
* Uroporphyrinogen III <=> Precorrin 2. 2 S-Adenosyl-L-methionine + Uroporphyrinogen III <=> 2 S-Adenosyl-L-homocysteine + Precorrin 2 (R03194, EC 2.1.1.107). Catalysed by uroporphyrin-III C-methyltransferase: cobA (FSB75_08305).
* 3-Phospho-D-glycerate <=> 3-Phosphonooxypyruvate. 3-Phospho-D-glycerate + NAD+ <=> 3-Phosphonooxypyruvate + NADH + H+ (R01513, EC 1.1.1.95). Catalysed by D-3-phosphoglycerate dehydrogenase / 2-oxoglutarate reductase: serA (FSB75_03420), FSB75_05175, FSB75_16625.
* Glycerone phosphate <=> Methylglyoxal. Glycerone phosphate <=> Methylglyoxal + Orthophosphate (R01016, EC 4.2.3.3). Catalysed by methylglyoxal synthase: FSB75_01420.
* D-Ribose 5-phosphate <=> 5-Phospho-alpha-D-ribose 1-diphosphate. ATP + D-Ribose 5-phosphate <=> AMP + 5-Phospho-alpha-D-ribose 1-diphosphate (R01049, EC 2.7.6.1). Catalysed by ribose-phosphate pyrophosphokinase: FSB75_13460.
* L-Serine <=> O-Acetyl-L-serine. L-Serine + Acetyl-CoA <=> O-Acetyl-L-serine + CoA (R00586, EC 2.3.1.30). Catalysed by serine O-acetyltransferase: FSB75_08315, FSB75_11425.
* Hydrogen sulfide + O-Acetyl-L-serine <=> Acetate + L-Cysteine. O-Acetyl-L-serine + Hydrogen sulfide <=> L-Cysteine + Acetate (R00897, EC 2.5.1.47). Catalysed by cysteine synthase: cysK (FSB75_08310).
* L-Serine <=> 5,10-Methylenetetrahydromethanopterin. L-Serine + 5,6,7,8-Tetrahydromethanopterin <=> 5,10-Methylenetetrahydromethanopterin + Glycine + H2O (R09099, EC 2.1.2.1). Catalysed by glycine hydroxymethyltransferase: FSB75_11035.
* 2-Phospho-D-glycerate <=> 3-Phospho-D-glycerate (R01518, EC 5.4.2.12). Catalysed by 2,3-bisphosphoglycerate-independent phosphoglycerate mutase: FSB75_18255.
* alpha-D-Glucose 6-phosphate <=> beta-D-Fructose 6-phosphate (R02740, EC 5.3.1.9). Catalysed by glucose-6-phosphate isomerase: FSB75_05320.
* Homogentisate <=> 4-Maleylacetoacetate. Homogentisate + Oxygen <=> 4-Maleylacetoacetate (R02519, EC 1.13.11.5). Catalysed by homogentisate 1,2-dioxygenase: FSB75_08675.
* 4-Hydroxybenzoate <=> Phenol. 4-Hydroxybenzoate <=> Phenol + CO2 (R01238, EC 4.1.1.61). Catalysed by flavin prenyltransferase: FSB75_06155.
* 2,3-Dihydroxytoluene <=> 2-Hydroxy-6-keto-2,4-heptadienoate. 2,3-Dihydroxytoluene + Oxygen <=> 2-Hydroxy-6-keto-2,4-heptadienoate (R04089, EC 1.13.11.2). Catalysed by catechol 2,3-dioxygenase: FSB75_10830.
* S-(Hydroxymethyl)glutathione <=> S-Formylglutathione. S-(Hydroxymethyl)glutathione + NAD+ <=> S-Formylglutathione + NADH + H+ (R06983, EC 1.1.1.284). Catalysed by S-(hydroxymethyl)glutathione dehydrogenase / alcohol dehydrogenase: FSB75_11245.
* D-Gluconic acid <=> 6-Phospho-D-gluconate. ATP + D-Gluconic acid <=> ADP + 6-Phospho-D-gluconate (R01737, EC 2.7.1.12). Catalysed by gluconokinase: FSB75_06075.
* 2-Dehydro-3-deoxy-D-gluconate <=> (4S)-4,6-Dihydroxy-2,5-dioxohexanoate. 2-Dehydro-3-deoxy-D-gluconate + NAD+ <=> (4S)-4,6-Dihydroxy-2,5-dioxohexanoate + NADH + H+ (R01542, EC 1.1.1.127). Catalysed by 2-dehydro-3-deoxy-D-gluconate 5-dehydrogenase: FSB75_19730.
* L-Aspartate 4-semialdehyde <=> (2S,4S)-4-Hydroxy-2,3,4,5-tetrahydrodipicolinate. L-Aspartate 4-semialdehyde + Pyruvate <=> (2S,4S)-4-Hydroxy-2,3,4,5-tetrahydrodipicolinate + H2O (R10147, EC 4.3.3.7). Catalysed by 4-hydroxy-tetrahydrodipicolinate synthase: FSB75_21440.
* 3-Hydroxypimeloyl-CoA <=> 3-Oxopimeloyl-CoA. 3-Hydroxypimeloyl-CoA + NAD+ <=> 3-Oxopimeloyl-CoA + NADH + H+ (R05305, EC 1.1.1.35). Catalysed by 3-hydroxyacyl-CoA dehydrogenase: FSB75_08975.
* 3-Oxopimeloyl-CoA <=> Glutaryl-CoA. 3-Oxopimeloyl-CoA + CoA <=> Glutaryl-CoA + Acetyl-CoA (R05586, EC 2.3.1.16). Catalysed by acetyl-CoA acyltransferase: FSB75_20110.
* Xanthine <=> Urate. Xanthine + NAD+ + H2O <=> Urate + NADH + H+ (R02103, EC 1.17.1.4). Catalysed by xanthine dehydrogenase YagR molybdenum-binding subunit: FSB75_14665; xanthine dehydrogenase YagS FAD-binding subunit: FSB75_14670; xanthine dehydrogenase small subunit: FSB75_19555; xanthine dehydrogenase large subunit: FSB75_19565; xanthine dehydrogenase YagT iron-sulfur-binding subunit: FSB75_14675.
* 5-Hydroxyisourate <=> 5-Hydroxy-2-oxo-4-ureido-2,5-dihydro-1H-imidazole-5-carboxylate. 5-Hydroxyisourate + H2O <=> 5-Hydroxy-2-oxo-4-ureido-2,5-dihydro-1H-imidazole-5-carboxylate (R06601, EC 3.5.2.17). Catalysed by 5-hydroxyisourate hydrolase: uraH (FSB75_19530).
* 5-Hydroxy-2-oxo-4-ureido-2,5-dihydro-1H-imidazole-5-carboxylate <=> (S)-Allantoin. 5-Hydroxy-2-oxo-4-ureido-2,5-dihydro-1H-imidazole-5-carboxylate <=> (S)-Allantoin + CO2 (R06604, EC 4.1.1.97). Catalysed by 2-oxo-4-hydroxy-4-carboxy-5-ureidoimidazoline decarboxylase: uraD (FSB75_19535).
* (S)-Allantoin <=> Allantoate. (S)-Allantoin + H2O <=> Allantoate (R02425, EC 3.5.2.5). Catalysed by allantoinase: allB (FSB75_19545).
* Allantoate <=> (S)-Ureidoglycolate + Urea. Allantoate + H2O <=> (S)-Ureidoglycolate + Urea (R02422, EC 3.5.3.4). Catalysed by allantoicase: alc (FSB75_19540).
* Urea <=> HCO3- + Ammonia. Urea + 2 H2O <=> HCO3- + 2 Ammonia (R13420, EC 3.5.1.5). Catalysed by urease subunit alpha: ureC (FSB75_00790); urease subunit beta: ureB (FSB75_00785); urease subunit gamma: ureA (FSB75_00780).
* Ammonia <=> L-Glutamine. ATP + L-Glutamate + Ammonia <=> ADP + Orthophosphate + L-Glutamine (R00253, EC 6.3.1.2). Catalysed by glutamine synthetase: FSB75_08335, FSB75_19580, FSB75_21410.
* 3'-Phosphoadenylyl sulfate <=> Adenylyl sulfate. 3'-Phosphoadenylyl sulfate + H2O <=> Adenylyl sulfate + Orthophosphate (R00508, EC 3.1.3.7). Catalysed by bifunctional oligoribonuclease and PAP phosphatase NrnA: FSB75_01850.
* O-Succinyl-L-homoserine + Hydrogen sulfide <=> L-Homocysteine + Succinate (R01288, EC 2.5.1.-). Catalysed by O-succinylhomoserine sulfhydrylase: FSB75_08350.
* Thiosulfate <=> Sulfite. Thiosulfate + Cyanide ion <=> Sulfite + Thiocyanate (R01931, EC 2.8.1.1). Catalysed by thiosulfate sulfurtransferase: FSB75_20345.
* D-Glucose 1-phosphate <=> UDP-glucose. UTP + D-Glucose 1-phosphate <=> Diphosphate + UDP-glucose (R00289, EC 2.7.7.9). Catalysed by UTP--glucose-1-phosphate uridylyltransferase: FSB75_05760.
* UDP-glucose <=> UDP-glucuronate. UDP-glucose + H2O + 2 NAD+ <=> UDP-glucuronate + 2 NADH + 2 H+ (R00286, EC 1.1.1.22). Catalysed by UDPglucose 6-dehydrogenase: FSB75_06800.
* Ethanol <=> Acetaldehyde. Ethanol + NADP+ <=> Acetaldehyde + NADPH + H+ (R00746, EC 1.1.1.2). Catalysed by alcohol dehydrogenase (NADP+): FSB75_15115.
* Ethanol <=> Acetaldehyde. Ethanol + NAD+ <=> Acetaldehyde + NADH + H+ (R00754, EC 1.1.1.1). Catalysed by S-(hydroxymethyl)glutathione dehydrogenase / alcohol dehydrogenase: FSB75_11245.
* D-Fructose 1-phosphate <=> Glycerone phosphate. D-Fructose 1-phosphate <=> Glycerone phosphate + D-Glyceraldehyde (R02568, EC 4.1.2.13). Catalysed by fructose-bisphosphate aldolase, class II: fbaA; fructose-bisphosphate aldolase, class I: FSB75_00915.
* alpha-D-Glucose <=> beta-D-Glucose (R01602, EC 5.1.3.3). Catalysed by aldose 1-epimerase: FSB75_02570, FSB75_05345, FSB75_10455.
* beta-D-Glucose <=> D-Glucono-1,5-lactone. beta-D-Glucose + NAD+ <=> D-Glucono-1,5-lactone + NADH + H+ (R01520, EC 1.1.1.47). Catalysed by glucose 1-dehydrogenase: FSB75_10615, FSB75_13790.
* D-Glucono-1,5-lactone <=> D-Gluconic acid. D-Glucono-1,5-lactone + H2O <=> D-Gluconic acid (R01519, EC 3.1.1.17). Catalysed by gluconolactonase: FSB75_09330.
* beta-D-Glucose <=> D-Glucono-1,5-lactone. beta-D-Glucose + NADP+ <=> D-Glucono-1,5-lactone + NADPH + H+ (R01521, EC 1.1.1.47). Catalysed by glucose 1-dehydrogenase: FSB75_10615, FSB75_13790.
* beta-D-Glucose <=> beta-D-Glucose 6-phosphate. ATP + beta-D-Glucose <=> ADP + beta-D-Glucose 6-phosphate (R01600, EC 2.7.1.2). Catalysed by glucokinase: FSB75_03625.
* alpha-D-Glucose <=> alpha-D-Glucose 6-phosphate. ATP + alpha-D-Glucose <=> ADP + alpha-D-Glucose 6-phosphate (R01786, EC 2.7.1.2). Catalysed by glucokinase: FSB75_03625.
* D-Glucose 1-phosphate <=> alpha-D-Glucose 6-phosphate (R00959, EC 5.4.2.2). Catalysed by phosphoglucomutase: FSB75_02470.
* Benzoyl phosphate <=> Benzoate. Benzoyl phosphate + H2O <=> Benzoate + Orthophosphate (R01421, EC 3.6.1.7). Catalysed by acylphosphatase: FSB75_21060.
* D-Glucuronate <=> D-Fructuronate (R01482, EC 5.3.1.12). Catalysed by glucuronate isomerase: uxaC.
* Pyridoxamine <=> Pyridoxal. Pyridoxamine + H2O + Oxygen <=> Pyridoxal + Ammonia + Hydrogen peroxide (R01710, EC 1.4.3.5). Catalysed by pyridoxamine 5'-phosphate oxidase: pdxH (FSB75_16885).
* Pyridoxine <=> Pyridoxal. Pyridoxine + Oxygen <=> Pyridoxal + Hydrogen peroxide (R01711, EC 1.4.3.5). Catalysed by pyridoxamine 5'-phosphate oxidase: pdxH.
* L-Homoserine <=> O-Phospho-L-homoserine. ATP + L-Homoserine <=> ADP + O-Phospho-L-homoserine (R01771, EC 2.7.1.39). Catalysed by homoserine kinase: FSB75_08380.
* O-Phospho-L-homoserine <=> L-Threonine. O-Phospho-L-homoserine + H2O <=> L-Threonine + Orthophosphate (R01466, EC 4.2.3.1). Catalysed by threonine synthase: FSB75_05245, thrC (FSB75_08385).
* L-Threonine <=> Glycine. L-Threonine <=> Glycine + Acetaldehyde (R00751, EC 4.1.2.48). Catalysed by threonine aldolase: ltaE (FSB75_05315).
* L-Homoserine <=> L-Aspartate 4-semialdehyde. L-Homoserine + NAD+ <=> L-Aspartate 4-semialdehyde + NADH + H+ (R01773, EC 1.1.1.3). Catalysed by homoserine dehydrogenase: FSB75_02305; bifunctional aspartokinase / homoserine dehydrogenase 1: thrA.
* L-Homoserine <=> L-Aspartate 4-semialdehyde. L-Homoserine + NADP+ <=> L-Aspartate 4-semialdehyde + NADPH + H+ (R01775, EC 1.1.1.3). Catalysed by homoserine dehydrogenase: FSB75_02305; bifunctional aspartokinase / homoserine dehydrogenase 1: thrA.
* L-Homoserine <=> O-Succinyl-L-homoserine. Succinyl-CoA + L-Homoserine <=> CoA + O-Succinyl-L-homoserine (R01777, EC 2.3.1.46). Catalysed by homoserine O-acetyltransferase/O-succinyltransferase: metX (FSB75_08355).
* Pectin <=> Pectate. Pectin + n H2O <=> n Methanol + Pectate (R02362, EC 3.1.1.11). Catalysed by pectinesterase: FSB75_00370, FSB75_19635, FSB75_19640, FSB75_19680.
* 4-(4-Deoxy-alpha-D-gluc-4-enuronosyl)-D-galacturonate <=> 5-Dehydro-4-deoxy-D-glucuronate. 4-(4-Deoxy-alpha-D-gluc-4-enuronosyl)-D-galacturonate <=> 2 5-Dehydro-4-deoxy-D-glucuronate (R04382, EC 4.2.2.6). Catalysed by oligogalacturonide lyase: FSB75_04830.
* L-Rhamnose <=> L-Rhamnulose (R02437, EC 5.3.1.14). Catalysed by L-rhamnose isomerase / sugar isomerase: FSB75_05710.
* epsilon-Caprolactone <=> 6-Hydroxyhexanoic acid. epsilon-Caprolactone + H2O <=> 6-Hydroxyhexanoic acid (R03751, EC 3.1.1.17). Catalysed by gluconolactonase: FSB75_09330.
* LL-2,6-Diaminoheptanedioate <=> meso-2,6-Diaminoheptanedioate (R02735, EC 5.1.1.7). Catalysed by diaminopimelate epimerase: FSB75_03850.
* meso-2,6-Diaminoheptanedioate <=> L-Lysine. meso-2,6-Diaminoheptanedioate <=> L-Lysine + CO2 (R00451, EC 4.1.1.20). Catalysed by diaminopimelate decarboxylase: lysA (FSB75_20860).
* D-Allose 6-phosphate <=> D-Allulose 6-phosphate (R09030, EC 5.3.1.6). Catalysed by ribose 5-phosphate isomerase B: rpiB.
* 3-Hydroxy-3-(4-methylpent-3-en-1-yl)glutaryl-CoA <=> 7-Methyl-3-oxo-6-octenoyl-CoA. 3-Hydroxy-3-(4-methylpent-3-en-1-yl)glutaryl-CoA <=> 7-Methyl-3-oxo-6-octenoyl-CoA + Acetate (R08090, EC 4.1.3.4). Catalysed by hydroxymethylglutaryl-CoA lyase: FSB75_03345.
* 7-Methyl-3-oxo-6-octenoyl-CoA <=> 5-Methylhex-4-enoyl-CoA + Acetyl-CoA. 7-Methyl-3-oxo-6-octenoyl-CoA + CoA <=> 5-Methylhex-4-enoyl-CoA + Acetyl-CoA (R08091, EC 2.3.1.16). Catalysed by acetyl-CoA acyltransferase: FSB75_20110.
* 5-Methyl-3-oxo-4-hexenoyl-CoA <=> 3-Methylcrotonyl-CoA. 5-Methyl-3-oxo-4-hexenoyl-CoA + CoA <=> 3-Methylcrotonyl-CoA + Acetyl-CoA (R08095, EC 2.3.1.16). Catalysed by acetyl-CoA acyltransferase: FSB75_20110.
* O-Phospho-L-serine <=> 3-Phosphonooxypyruvate. O-Phospho-L-serine + 2-Oxoglutarate <=> 3-Phosphonooxypyruvate + L-Glutamate (R04173, EC 2.6.1.52). Catalysed by phosphoserine aminotransferase: serC (FSB75_15420).
* 2,3,4,5-Tetrahydrodipicolinate <=> (2S,4S)-4-Hydroxy-2,3,4,5-tetrahydrodipicolinate. 2,3,4,5-Tetrahydrodipicolinate + NAD+ + H2O <=> (2S,4S)-4-Hydroxy-2,3,4,5-tetrahydrodipicolinate + NADH + H+ (R04198, EC 1.17.1.8). Catalysed by 4-hydroxy-tetrahydrodipicolinate reductase: dapB (FSB75_03580).
* 2,3,4,5-Tetrahydrodipicolinate <=> (2S,4S)-4-Hydroxy-2,3,4,5-tetrahydrodipicolinate. 2,3,4,5-Tetrahydrodipicolinate + NADP+ + H2O <=> (2S,4S)-4-Hydroxy-2,3,4,5-tetrahydrodipicolinate + NADPH + H+ (R04199, EC 1.17.1.8). Catalysed by 4-hydroxy-tetrahydrodipicolinate reductase: dapB.
* 2,3,4,5-Tetrahydrodipicolinate <=> N-Succinyl-2-L-amino-6-oxoheptanedioate. Succinyl-CoA + 2,3,4,5-Tetrahydrodipicolinate + H2O <=> CoA + N-Succinyl-2-L-amino-6-oxoheptanedioate (R04365, EC 2.3.1.117). Catalysed by 2,3,4,5-tetrahydropyridine-2,6-dicarboxylate N-succinyltransferase: FSB75_06225.
* N-Succinyl-LL-2,6-diaminoheptanedioate <=> N-Succinyl-2-L-amino-6-oxoheptanedioate. N-Succinyl-LL-2,6-diaminoheptanedioate + 2-Oxoglutarate <=> N-Succinyl-2-L-amino-6-oxoheptanedioate + L-Glutamate (R04475, EC 2.6.1.17). Catalysed by acetylornithine/N-succinyldiaminopimelate aminotransferase: FSB75_01395.
* 3-Sulfocatechol <=> 2-Hydroxymuconate. 3-Sulfocatechol + Oxygen + H2O <=> 2-Hydroxymuconate + Sulfite (R07795, EC 1.13.11.2). Catalysed by catechol 2,3-dioxygenase: FSB75_10830.
* Chloroacetaldehyde <=> Chloroacetic acid. Chloroacetaldehyde + NAD+ + H2O <=> Chloroacetic acid + NADH + H+ (R05286, EC 1.2.1.3). Catalysed by aldehyde dehydrogenase (NAD+): FSB75_15310.
* Chloroacetic acid <=> Glycolate. Chloroacetic acid + H2O <=> Glycolate + Hydrochloric acid (R05287, EC 3.8.1.2). Catalysed by 2-haloacid dehalogenase: FSB75_09690.
* trans-3-Chloro-2-propene-1-ol <=> trans-3-Chloroallyl aldehyde. trans-3-Chloro-2-propene-1-ol + NAD+ <=> trans-3-Chloroallyl aldehyde + NADH + H+ (R05233, EC 1.1.1.1). Catalysed by S-(hydroxymethyl)glutathione dehydrogenase / alcohol dehydrogenase: FSB75_11245.
* trans-3-Chloroallyl aldehyde <=> trans-3-Chloroacrylic acid. trans-3-Chloroallyl aldehyde + H2O <=> trans-3-Chloroacrylic acid + 2 H+ (R05237, EC 1.2.1.3). Catalysed by aldehyde dehydrogenase (NAD+): FSB75_15310.
* cis-3-Chloro-2-propene-1-ol <=> cis-3-Chloroallyl aldehyde. cis-3-Chloro-2-propene-1-ol + NAD+ <=> cis-3-Chloroallyl aldehyde + NADH + H+ (R05234, EC 1.1.1.1). Catalysed by S-(hydroxymethyl)glutathione dehydrogenase / alcohol dehydrogenase: FSB75_11245.
* cis-3-Chloroallyl aldehyde <=> cis-3-Chloroacrylic acid. cis-3-Chloroallyl aldehyde + H2O <=> cis-3-Chloroacrylic acid + 2 H+ (R05238, EC 1.2.1.3). Catalysed by aldehyde dehydrogenase (NAD+): FSB75_15310.
* 3-Vinylcatechol <=> 2-Hydroxy-6-oxoocta-2,4,7-trienoate. 3-Vinylcatechol + Oxygen <=> 2-Hydroxy-6-oxoocta-2,4,7-trienoate (R05404, EC 1.13.11.2). Catalysed by catechol 2,3-dioxygenase: FSB75_10830.
* Benzoylacetyl-CoA <=> Benzoyl-CoA. Benzoylacetyl-CoA + CoA <=> Benzoyl-CoA + Acetyl-CoA (R05506, EC 2.3.1.16). Catalysed by acetyl-CoA acyltransferase: FSB75_20110.
* 4-Chlorocatechol <=> 5-Chloro-2-hydroxymuconic semialdehyde. 4-Chlorocatechol + Oxygen <=> 5-Chloro-2-hydroxymuconic semialdehyde (R05406, EC 1.13.11.2). Catalysed by catechol 2,3-dioxygenase: FSB75_10830.
* D-Mannonate <=> 2-Dehydro-3-deoxy-D-gluconate. D-Mannonate <=> 2-Dehydro-3-deoxy-D-gluconate + H2O (R05606, EC 4.2.1.8). Catalysed by mannonate dehydratase: uxuA (FSB75_10660).
* 1-Hydroxymethylnaphthalene <=> 1-Naphthaldehyde. 1-Hydroxymethylnaphthalene + NAD+ <=> 1-Naphthaldehyde + NADH + H+ (R06917, EC 1.1.1.1). Catalysed by S-(hydroxymethyl)glutathione dehydrogenase / alcohol dehydrogenase: FSB75_11245.
* (2-Naphthyl)methanol <=> 2-Naphthaldehyde. (2-Naphthyl)methanol + NAD+ <=> 2-Naphthaldehyde + NADH + H+ (R06927, EC 1.1.1.1). Catalysed by S-(hydroxymethyl)glutathione dehydrogenase / alcohol dehydrogenase: FSB75_11245.
* Links (R)-(+)-Citronellal and Citronellate. (R)-(+)-Citronellal + NAD+ + H2O <=> Citronellate + NADH + H+ (R08087, EC 1.2.1.-). Catalysed by citronellol/citronellal dehydrogenase: FSB75_16015.
* Links (S)-(-)-Citronellal and Citronellate. (S)-(-)-Citronellal + NAD+ + H2O <=> Citronellate + NADH + H+ (R08096, EC 1.2.1.-). Catalysed by citronellol/citronellal dehydrogenase: FSB75_16015.
* L-Fucono-1,5-lactone <=> L-Fuconate. L-Fucono-1,5-lactone + H2O <=> L-Fuconate (R10689, EC 3.1.1.120). Catalysed by L-fucono-1,5-lactonase: FSB75_07040.
* Links beta-Citronellol and (R)-(+)-Citronellal. beta-Citronellol + NAD+ <=> (R)-(+)-Citronellal + NADH + H+ (R10125, EC 1.1.1.-). Catalysed by citronellol/citronellal dehydrogenase: FSB75_16015.
* Links (-)-Citronellol and (S)-(-)-Citronellal. (-)-Citronellol + NAD+ <=> (S)-(-)-Citronellal + NADH + H+ (R10126, EC 1.1.1.-). Catalysed by citronellol/citronellal dehydrogenase: FSB75_16015.
* beta-L-Fucopyranose <=> L-Fucono-1,5-lactone. beta-L-Fucopyranose + NADP+ <=> L-Fucono-1,5-lactone + NADPH + H+ (R13105, EC 1.1.1.435). Catalysed by L-fucose dehydrogenase: FSB75_09535.
* 3,24-Dioxocholest-4-en-26-oyl-CoA <=> 3-Oxochol-4-en-24-oyl-CoA. 3,24-Dioxocholest-4-en-26-oyl-CoA + CoA <=> 3-Oxochol-4-en-24-oyl-CoA + Propanoyl-CoA (R13467, EC 2.3.1.16). Catalysed by acetyl-CoA acyltransferase: FSB75_20110.
* 3,22-Dioxochol-4-en-24-oyl-CoA <=> 3-Oxopregnene-20-carboxyl-CoA. 3,22-Dioxochol-4-en-24-oyl-CoA + CoA <=> 3-Oxopregnene-20-carboxyl-CoA + Acetyl-CoA (R13471, EC 2.3.1.16). Catalysed by acetyl-CoA acyltransferase: FSB75_20110.
* 3-[(3aS,4S,5R,7aS)-5-Hydroxy-7a-methyl-1-oxooctahydro-1H-inden-4-yl]-3-oxopropanoyl-CoA <=> (3aS,4S,5R,7aS)-5-Hydroxy-7a-methyl-1-oxooctahydro-1H-indene-4-carboxyl-CoA + Acetyl-CoA. 3-[(3aS,4S,5R,7aS)-5-Hydroxy-7a-methyl-1-oxooctahydro-1H-inden-4-yl]-3-oxopropanoyl-CoA + CoA <=> (3aS,4S,5R,7aS)-5-Hydroxy-7a-methyl-1-oxooctahydro-1H-indene-4-carboxyl-CoA + Acetyl-CoA (R13479, EC 2.3.1.16). Catalysed by acetyl-CoA acyltransferase: FSB75_20110.
* 9-Carboxy-6-methyl-3,7-dioxononanoyl-CoA <=> 7-Carboxy-4-methyl-5-oxoheptanoyl-CoA. 9-Carboxy-6-methyl-3,7-dioxononanoyl-CoA + CoA <=> 7-Carboxy-4-methyl-5-oxoheptanoyl-CoA + Acetyl-CoA (R13483, EC 2.3.1.16). Catalysed by acetyl-CoA acyltransferase: FSB75_20110.

[Other genes on the map]
* kduI (FSB75_19735): 5-dehydro-4-deoxy-D-glucuronate isomerase [K01815; EC 5.3.1.17]
* FSB75_03205: 2Fe-2S iron-sulfur cluster binding domain-containing protein [K04755]
* FSB75_04215: cupin domain-containing protein [K26933; EC 4.2.99.25]
* FSB75_07855: cupin domain-containing protein [K26933; EC 4.2.99.25]
* FSB75_09555: L-rhamnose mutarotase [K29028; EC 5.1.3.29]

[Modules complete in this genome]
* Pentose phosphate pathway (Pentose phosphate cycle) (M00004)
* Pentose phosphate pathway, oxidative phase, glucose-6P => ribulose-5P (M00006)
* Pentose phosphate pathway, non-oxidative phase, fructose-6P => ribose-5P (M00007)
* Galacturonate degradation, bacteria, galacturonate => pyruvate + glyceraldehyde-3P (M00631)
* CAM (Crassulacean acid metabolism), dark (M00168)
